Citric acid cycle in Enterococcus faecium HM1071
Subsystem of AGORA2 Enterococcus faecium HM1071, a genome-scale metabolic model of Enterococcus faecium HM1071, version 2.01. It holds 7 reactions and 6 genes.

1. Malate Dehydrogenase, EC 1.1.1.299, 1.1.1.37
   L-malate + NAD+ ⇌ H+ + NADH + Oxaloacetate  (cytosol)
   Genes: 1157447.3.1110_38.peg or 1157447.3.2785_38.peg

2. phosphoenolpyruvate carboxykinase, EC 4.1.1.49
   ATP + Oxaloacetate ⇌ ADP + CO2 + Phosphoenolpyruvate  (cytosol)
   Genes: SIC_RS14150

3. malic enzyme (NAD), EC 1.1.1.38
   L-malate + NAD+ → CO2 + NADH + Pyruvate  (cytosol)
   Genes: SIC_RS07410

4. fumarate reductase, EC 1.3.99.1
   Fumarate + Menaquinol 8 → Menaquinone 8 + Succinate  (cytosol)
   Genes: 1157447.3.2560_22.peg

5. succinate dehydrogenase, EC 1.3.5.2
   FAD + Succinate ⇌ FADH2 + Fumarate  (cytosol)
   Genes: SIC_RS13360

6. fumarate reductase, EC 1.3.99.1
   2-Demethylmenaquinol 8 + Fumarate → 2-Demethylmenaquinone 8 + Succinate  (cytosol)
   Genes: 1157447.3.2560_22.peg

7. fumarate reductase, EC 1.3.99.1
   Fumarate + Ubiquinol-8 → Ubiquinone-8 + Succinate  (cytosol)

Genes: 1157447.3.2560_22.peg, 1157447.3.1110_38.peg, 1157447.3.2785_38.peg, SIC_RS07410, SIC_RS14150, SIC_RS13360